filtered-Reactions.tbl (DriesClose/Validation-PaRMMoSaHN): glucosylglycerol biosynthesis
Organism: an organism or community that the file does not name
8 reactions and 7 genes.

1. sn-Glycerol-3-phosphate:NAD+ 2-oxidoreductase (rxn00611_c0), EC 1.1.1.8
   H+ + NADH + Glycerone-phosphate → NAD + Glycerol-3-phosphate  (cytosol)
   Genes: OCPOBL_05485

2. sn-Glycerol-3-phosphate:NADP+ 2-oxidoreductase (rxn00612_c0), EC 1.1.1.94
   H+ + NADPH + Glycerone-phosphate → NADP + Glycerol-3-phosphate  (cytosol)
   Genes: OCPOBL_05485

3. ATP:alpha-D-glucose-1-phosphate adenylyltransferase (rxn00695_c0), EC 2.7.7.27
   ATP + Glucose-1-phosphate ⇌ PPi + ADPglucose  (cytosol)
   Genes: OCPOBL_22155 or OCPOBL_22160

4. alpha-D-Glucose 1-phosphate 1,6-phosphomutase (rxn00704_c0), EC 5.4.2.2, 2.7.5.1
   Glucose-1-phosphate ⇌ D-glucose-6-phosphate  (cytosol)
   Genes: OCPOBL_27330

5. D-Ribose 1,5-phosphomutase (rxn00778_c0), EC 5.4.2.7, 2.7.5.6
   Ribose 1-phosphate ⇌ ribose-5-phosphate  (cytosol)
   Genes: OCPOBL_01115 or OCPOBL_11070 or OCPOBL_15870 or OCPOBL_27330

6. alpha-D-Hexose 1-phosphate 1,6-phosphomutase (rxn02379_c0), EC 5.4.2.2, 2.7.5.1
   alpha-D-Hexose 1-phosphate ⇌ alpha-D-Hexose 6-phosphate  (cytosol)
   Genes: OCPOBL_27330

7. alpha-D-glucose 1,6-phosphomutase (rxn12204_c0), EC 5.4.2.2, 2.7.5.1
   Glucose-1-phosphate ⇌ beta-D-Glucose 6-phosphate  (cytosol)
   Genes: OCPOBL_27330

8. D-Ribose 1,5-phosphomutase (rxn15115_c0), EC 5.4.2.7, 2.7.5.6
   Ribose 1-phosphate ⇌ alpha-D-Ribose 5-phosphate  (cytosol)
   Genes: OCPOBL_01115 or OCPOBL_11070 or OCPOBL_15870 or OCPOBL_27330

Genes: OCPOBL_05485, OCPOBL_22155, OCPOBL_22160, OCPOBL_27330, OCPOBL_01115, OCPOBL_11070, OCPOBL_15870